A KEGG organism pathway
Organism: Bacillus sp. BD59S (Prokaryotes > Bacteria > Bacilli > Bacillus)
Derived from the reference map by orthology, which does not show that the pathway is active here.
Only part of this genome's gene assignments is listed here.

Reaction sequence 1
1. Pyruvate => (S)-2-Acetolactate. (S)-2-Acetolactate + CO2 <=> 2 Pyruvate (R00226, EC 2.2.1.6). Catalysed by acetolactate synthase I/III small subunit: ilvN (EKQ63_08655).
2. (S)-2-Acetolactate <=> 3-Hydroxy-3-methyl-2-oxobutanoic acid (R05071, EC 1.1.1.86). Catalysed by ketol-acid reductoisomerase: ilvC (EKQ63_08660), ilvC (EKQ63_10595).
3. 3-Hydroxy-3-methyl-2-oxobutanoic acid <=> (R)-2,3-Dihydroxy-3-methylbutanoate. (R)-2,3-Dihydroxy-3-methylbutanoate + NADP+ <=> 3-Hydroxy-3-methyl-2-oxobutanoic acid + NADPH + H+ (R04440, EC 1.1.1.86). Catalysed by ketol-acid reductoisomerase: ilvC.
- Alternative to steps 2-3: (S)-2-Acetolactate => (R)-2,3-Dihydroxy-3-methylbutanoate. (R)-2,3-Dihydroxy-3-methylbutanoate + NADP+ <=> (S)-2-Acetolactate + NADPH + H+ (R04439, EC 1.1.1.86). Catalysed by ketol-acid reductoisomerase: ilvC.
4. (R)-2,3-Dihydroxy-3-methylbutanoate => 3-Methyl-2-oxobutanoic acid. (R)-2,3-Dihydroxy-3-methylbutanoate <=> 3-Methyl-2-oxobutanoic acid + H2O (R04441, EC 4.2.1.9). Catalysed by dihydroxy-acid dehydratase: ilvD (EKQ63_10600).
5. 3-Methyl-2-oxobutanoic acid => L-Valine. L-Valine + 2-Oxoglutarate <=> 3-Methyl-2-oxobutanoic acid + L-Glutamate (R01214, EC 2.6.1.42). Catalysed by branched-chain amino acid aminotransferase: ilvE (EKQ63_08645), ilvE (EKQ63_10580).
6. New starting compound: 2-Oxobutanoate => (S)-2-Aceto-2-hydroxybutanoate. Pyruvate + 2-Oxobutanoate <=> (S)-2-Aceto-2-hydroxybutanoate + CO2 (R08648, EC 2.2.1.6). Catalysed by acetolactate synthase I/III small subunit: ilvN.
7. (S)-2-Aceto-2-hydroxybutanoate <=> (R)-3-Hydroxy-3-methyl-2-oxopentanoate (R05069, EC 1.1.1.86). Catalysed by ketol-acid reductoisomerase: ilvC.
8. (R)-3-Hydroxy-3-methyl-2-oxopentanoate <=> (R)-2,3-Dihydroxy-3-methylpentanoate. (R)-2,3-Dihydroxy-3-methylpentanoate + NADP+ <=> (R)-3-Hydroxy-3-methyl-2-oxopentanoate + NADPH + H+ (R05068, EC 1.1.1.86). Catalysed by ketol-acid reductoisomerase: ilvC.
9. (R)-2,3-Dihydroxy-3-methylpentanoate => (S)-3-Methyl-2-oxopentanoic acid. (R)-2,3-Dihydroxy-3-methylpentanoate <=> (S)-3-Methyl-2-oxopentanoic acid + H2O (R05070, EC 4.2.1.9). Catalysed by dihydroxy-acid dehydratase: ilvD.
10. (S)-3-Methyl-2-oxopentanoic acid => L-Isoleucine. L-Isoleucine + 2-Oxoglutarate <=> (S)-3-Methyl-2-oxopentanoic acid + L-Glutamate (R02199, EC 2.6.1.42). Catalysed by branched-chain amino acid aminotransferase: ilvE.

Reaction sequence 2 (genes listed for only part of it)
1. 3-Methyl-2-oxobutanoic acid + Acetyl-CoA => alpha-Isopropylmalate. Reaction R01213.
2. alpha-Isopropylmalate <=> (2R,3S)-3-Isopropylmalate. alpha-Isopropylmalate <=> 2-Isopropylmaleate + H2O (R03968, EC 4.2.1.33). Catalysed by 3-isopropylmalate/(R)-2-methylmalate dehydratase large subunit: leuC (EKQ63_08675); 3-isopropylmalate/(R)-2-methylmalate dehydratase small subunit: leuD (EKQ63_08680). Then: (2R,3S)-3-Isopropylmalate <=> 2-Isopropylmaleate + H2O (R04001, EC 4.2.1.33). Catalysed by 3-isopropylmalate/(R)-2-methylmalate dehydratase large subunit: leuC; 3-isopropylmalate/(R)-2-methylmalate dehydratase small subunit: leuD.
3. (2R,3S)-3-Isopropylmalate => 4-Methyl-2-oxopentanoate. (2R,3S)-3-Isopropylmalate + NAD+ <=> (2S)-2-Isopropyl-3-oxosuccinate + NADH + H+ (R04426, EC 1.1.1.85). Catalysed by 3-isopropylmalate dehydrogenase: leuB (EKQ63_08670). Then: 4-Methyl-2-oxopentanoate + CO2 <=> (2S)-2-Isopropyl-3-oxosuccinate (R01652). Non-enzymatic.

Reaction sequence 3 (genes listed for only part of it)
1. Pyruvate => (R)-2-Methylmalate. Reaction R07399.
2. (R)-2-Methylmalate => 2-Methylmaleate. (R)-2-Methylmalate <=> 2-Methylmaleate + H2O (R03896, EC 4.2.1.35). Catalysed by 3-isopropylmalate/(R)-2-methylmalate dehydratase large subunit: leuC; 3-isopropylmalate/(R)-2-methylmalate dehydratase small subunit: leuD.
3. 2-Methylmaleate => D-erythro-3-Methylmalate. 2-Methylmaleate + H2O <=> D-erythro-3-Methylmalate (R03898, EC 4.2.1.35). Catalysed by 3-isopropylmalate/(R)-2-methylmalate dehydratase large subunit: leuC; 3-isopropylmalate/(R)-2-methylmalate dehydratase small subunit: leuD.
4. D-erythro-3-Methylmalate => 2-Oxobutanoate. 2-Oxobutanoate + CO2 + NADH + H+ <=> D-erythro-3-Methylmalate + NAD+ (R00994, EC 1.1.1.85). Catalysed by 3-isopropylmalate dehydrogenase: leuB.

Further reactions
- L-Threonine => 2-Oxobutanoate. L-Threonine <=> 2-Oxobutanoate + Ammonia (R00996, EC 4.3.1.19). Catalysed by threonine dehydratase: ilvA (EKQ63_10605), tdcB (EKQ63_13300).
- L-Leucine <=> 4-Methyl-2-oxopentanoate. L-Leucine + 2-Oxoglutarate <=> 4-Methyl-2-oxopentanoate + L-Glutamate (R01090, EC 2.6.1.42). Catalysed by branched-chain amino acid aminotransferase: ilvE.

Name of this pathway: Valine, leucine and isoleucine biosynthesis - Bacillus sp. BD59S
KEGG pathway babd00290
Class: Metabolism > Amino acid metabolism

Modules complete in this genome
- Valine/isoleucine biosynthesis, pyruvate => valine / 2-oxobutanoate => isoleucine (M00019)
- Isoleucine biosynthesis, threonine => 2-oxobutanoate => isoleucine (M00570)
- Leucine biosynthesis, 2-oxoisovalerate => 2-oxoisocaproate (M00432)
